Cardiolipin Biosynthesis CL(18:1(9Z)/14:0/22:5(4Z,7Z,10Z,13Z,16Z)/14:0) (SMP0651878)

Organism: Rattus norvegicus
Category: Metabolite Pathway / Metabolic
Propagated by homology from SMP0213997

Summary:
Cardiolipin (CL) is an important component of the inner mitochondrial membrane where it constitutes about 20% of the total lipid composition. It is essential for the optimal function of numerous enzymes that are involved in mitochondrial energy metabolism (Wikipedia). Cardiolipin biosynthesis occurs mainly in the mitochondria, but there also exists an alternative synthesis route for CDP-diacylglycerol that takes place in the endoplasmic reticulum. This second route may supplement this pathway. All membrane-localized enzymes are coloured dark green in the image. First, dihydroxyacetone phosphate (or glycerone phosphate) from glycolysis is used by the cytosolic enzyme glycerol-3-phosphate dehydrogenase [NAD(+)] to synthesize sn-glycerol 3-phosphate. Second, the mitochondrial outer membrane enzyme glycerol-3-phosphate acyltransferase esterifies an acyl-group to the sn-1 position of sn-glycerol 3-phosphate to form 1-acyl-sn-glycerol 3-phosphate (lysophosphatidic acid or LPA). Third, the enzyme 1-acyl-sn-glycerol-3-phosphate acyltransferase converts LPA into phosphatidic acid (PA or 1,2-diacyl-sn-glycerol 3-phosphate) by esterifying an acyl-group to the sn-2 position of the glycerol backbone. PA is then transferred to the inner mitochondrial membrane to continue cardiolipin synthesis. Fourth, magnesium-dependent phosphatidate cytidylyltransferase catalyzes the conversion of PA into CDP-diacylglycerol. Fifth, CDP-diacylglycerol--glycerol-3-phosphate 3-phosphatidyltransferase synthesizes phosphatidylglycerophosphate (PGP). Sixth, phosphatidylglycerophosphatase and protein-tyrosine phosphatase dephosphorylates PGP to form phosphatidylglycerol (PG). Last, cardiolipin synthase catalyzes the synthesis of cardiolipin by transferring a phosphatidyl group from a second CDP-diacylglycerol to PG. It requires a divalent metal cation cofactor.

References:
PMID 15057822, PMID 22673903, PMID 15489334, PMID 15632090